Valine, leucine and isoleucine biosynthesis in Nostoc punctiforme PCC 73102
Subsystem of KBase model GCF_000020025.1, a genome-scale metabolic model of Nostoc punctiforme PCC 73102. It holds 10 reactions and 12 genes.
The model file names no subsystems; reactions are grouped by the subsystem or pathway that their identifiers have in BiGG, VMH, KEGG or MetaCyc, so a group may be only a fragment of its pathway.

- 2-Aceto-2-hydroxybutanoate ⇌ (R)-3-Hydroxy-3-methyl-2-oxopentanoate in the cytosol. (S)-2-Aceto-2-hydroxybutanoate:NADP+ oxidoreductase (isomerizing) (EC 1.1.1.86, 5.4.99.3), encoded by NPUN_RS18295. KEGG R05069.
- NADP + 2,3-Dihydroxy-3-methylvalerate ⇌ NADPH + H+ + (R)-3-Hydroxy-3-methyl-2-oxopentanoate in the cytosol. (R)-2,3-Dihydroxy-3-methylpentanoate:NADP+ oxidoreductase (isomerizing) (EC 1.1.1.86), encoded by NPUN_RS18295. KEGG R05068.
- Pyruvate + L-Valine ⇌ L-Alanine + 3-Methyl-2-oxobutanoate in the cytosol. L-Valine:pyruvate aminotransferase (EC 2.6.1.66), encoded by NPUN_RS09855. KEGG R01215.
- H2O + Acetyl-CoA + 3-Methyl-2-oxobutanoate → CoA + H+ + 2-Isopropylmalate in the cytosol. acetyl-CoA:3-methyl-2-oxobutanoate C-acetyltransferase (thioester-hydrolysing, carboxymethyl-forming) (EC 2.3.3.13, 4.1.3.12), encoded by NPUN_RS20595 and NPUN_RS04705 and NPUN_RS12370. KEGG R01213.
- 2-Isopropylmalate ⇌ H2O + 2-Isopropylmaleate in the cytosol. 2-Isopropylmalate hydro-lyase (EC 4.2.1.33), encoded by NPUN_RS00865 or (NPUN_RS12340 and NPUN_RS00860) or (NPUN_RS00865 and NPUN_RS00860 and NPUN_RS12340). KEGG R03968.
- 3-Isopropylmalate ⇌ H2O + 2-Isopropylmaleate in the cytosol. 3-Isopropylmalate hydro-lyase (EC 4.2.1.33), encoded by NPUN_RS00865 or (NPUN_RS12340 and NPUN_RS00860) or (NPUN_RS00865 and NPUN_RS00860 and NPUN_RS12340). KEGG R04001.
- NAD + 3-Isopropylmalate ⇌ NADH + H+ + 2-isopropyl-3-oxosuccinate in the cytosol. 3-Isopropylmalate:NAD+ oxidoreductase (EC 1.1.1.85), encoded by NPUN_RS12335 and NPUN_RS14260. KEGG R04426.
- H2O + NAD + L-Isoleucine ⇌ NADH + NH3 + H+ + 3MOP in the cytosol. L-Isoleucine:NAD+ oxidoreductase(deaminating) (EC 1.4.1.9), encoded by NPUN_RS06490. KEGG R02196.
- 2,3-Dihydroxy-3-methylvalerate → H2O + 3MOP in the cytosol. (R)-2,3-Dihydroxy-3-methylpentanoate hydro-lyase (EC 4.2.1.9), encoded by NPUN_RS19105. KEGG R05070.
- NADP + 2,3-Dihydroxy-isovalerate ⇌ NADPH + H+ + 2-Oxo-3-hydroxyisovalerate in the cytosol. (R)-2,3-Dihydroxy-3-methylbutanoate:NADP+ oxidoreductase (isomerizing) (EC 1.1.1.86), encoded by NPUN_RS18295. KEGG R04440.

Genes: NPUN_RS20595, NPUN_RS04705, NPUN_RS12370, NPUN_RS18295, NPUN_RS09855, NPUN_RS00865, NPUN_RS12340, NPUN_RS00860, NPUN_RS12335, NPUN_RS14260, NPUN_RS06490, NPUN_RS19105